Faecalibacterium prausnitzii M21/2 (Venkateshwaran-32/microbiome_butyrate_production_research-): Sulfur metabolism
Organism: Faecalibacterium prausnitzii M21/2
4 reactions and 7 genes.

1. Thioredoxin reductase (EC 1.8.1.9) (TRDRr)
   proton + Nicotinamide adenine dinucleotide phosphate - reduced + Oxidized thioredoxin <-> Nicotinamide adenine dinucleotide phosphate + Reduced thioredoxin  (cytoplasm)
   Genes: g.1374.peg.2345 or g.1374.peg.294

2. Thiosulfate thiol sulfurtransferase (TSULST)
   2 Reduced glutathione + thiosulfate(2-) <-> Oxidized glutathione + Hydrogen sulfide + Sulfite  (cytoplasm)
   Genes: g.1374.peg.1177 or g.1374.peg.1673 or g.1374.peg.1183 or g.1374.peg.96 or g.1374.peg.428

3. AMP,sulfite:(FAD) oxidoreductase (AMPSO3OX), EC 1.8.99.2
   AMP + Flavin adenine dinucleotide oxidized + 2 proton + Sulfite <-> 5-adenylyl sulfate(2-) + Flavin adenine dinucleotide reduced  (cytoplasm)

4. sulfite reductase (NADPH2) (SULRi), EC 1.8.1.2
   5 proton + 3 Nicotinamide adenine dinucleotide phosphate - reduced + Sulfite -> 3 Water + Hydrogen sulfide + 3 Nicotinamide adenine dinucleotide phosphate  (cytoplasm)